Methane metabolism in Bacillus halodurans (strain ATCC BAA-125 / DSM 18197 / FERM 7344 / JCM 9153 / C-125)
Subsystem of Path2Models BMID000000140365, a genome-scale metabolic model of Bacillus halodurans (strain ATCC BAA-125 / DSM 18197 / FERM 7344 / JCM 9153 / C-125). It holds 28 reactions and 66 genes.
The model assigns no subsystems; reactions are grouped by the KEGG pathway of their KEGG reaction, so a group may be only a fragment of its pathway. Arrows are two-way because the pipeline did not curate directions.

- D-fructofuranose 1,6-bisphosphate(4-) <=> D-glyceraldehyde 3-phosphate + glycerone phosphate in the intracellular. D-fructose-1,6-bisphosphate D-glyceraldehyde-3-phosphate-lyase (glycerone-phosphate-forming) (EC 4.1.2.13), encoded by BH3786 or MetaCyc_GJC5_2398_MONOMER or MetaCyc_GJC5_3889_MONOMER.
- H(+) + ADP + glycerone phosphate <=> ATP + glycerone in the intracellular. ATP:glycerone phosphotransferase (EC 2.7.1.29), encoded by BH3393 or BH3396 or BH3397 or MetaCyc_GJC5_3498_MONOMER.
- H(+) + D-fructofuranose 1,6-bisphosphate(4-) + ADP <=> ATP + beta-D-fructofuranose 6-phosphate(2-) in the intracellular. ATP:D-fructose-6-phosphate 1-phosphotransferase (EC 2.7.1.11), encoded by BH3164 or BH3431 or BH3783 or MetaCyc_GJC5_3263_MONOMER.
- H2O + D-fructofuranose 1,6-bisphosphate(4-) <=> beta-D-fructofuranose 6-phosphate(2-) + phosphate in the intracellular. D-Fructose-1,6-bisphosphate 1-phosphohydrolase (EC 3.1.3.11), encoded by BH3431 or BH3783 or BH3164 or MetaCyc_GJC5_3532_MONOMER or MetaCyc_GJC5_3886_MONOMER.
- 2-oxoglutarate + O-phospho-L-serine <=> 3-phospho-hydroxypyruvate + L-glutamate in the intracellular. 3-Phosphoserine:2-oxoglutarate aminotransferase (EC 2.6.1.52), encoded by BH1188 or MetaCyc_GJC5_1266_MONOMER.
- H(+) + NADH(2-) + 3-phospho-hydroxypyruvate <=> 3-phospho-D-glycerate + NAD(+) in the intracellular. 3-Phospho-D-glycerate:NAD+ 2-oxidoreductase (EC 1.1.1.95), encoded by BH1602 or MetaCyc_GJC5_1007_MONOMER or MetaCyc_GJC5_1686_MONOMER.
- 3-phospho-D-glycerate <=> 2-phospho-D-glycerate in the intracellular. 2-Phospho-D-glycerate 2,3-phosphomutase (EC 5.4.2.1, 5.4.2.4), encoded by BH0285 or BH3557 or MetaCyc_GJC5_3660_MONOMER.
- H2O + phosphoenolpyruvate <=> 2-phospho-D-glycerate in the intracellular. 2-phospho-D-glycerate hydro-lyase (phosphoenolpyruvate-forming) (EC 4.2.1.11), encoded by BH3556 or MetaCyc_GJC5_3659_MONOMER.
- H(+) + 2-phospho-D-glycerate + ADP <=> D-glycerate + ATP in the intracellular. ATP:(R)-glycerate 2-phosphotransferase (EC 2.7.1.165, 2.7.1.31), encoded by MetaCyc_GJC5_608_MONOMER.
- H(+) + NADH(2-) + 3-hydroxypyruvate <=> D-glycerate + NAD(+) in the intracellular. D-Glycerate:NAD+ 2-oxidoreductase (EC 1.1.1.26, 1.1.1.29, 1.1.1.79, 1.1.1.81), encoded by MetaCyc_GJC5_3413_MONOMER.
- H(+) + NADH(2-) + oxaloacetate <=> NAD(+) + (S)-malate in the intracellular. (S)-malate:NAD+ oxidoreductase (EC 1.1.1.299, 1.1.1.37, 1.1.1.38), encoded by BH3158 or MetaCyc_GJC5_3257_MONOMER.
- H(+) + NADH(2-) + S-formylglutathionate(1-) <=> S-(hydroxymethyl)glutathione(1-) + NAD(+) in the intracellular. S-(hydroxymethyl)glutathione dehydrogenase (EC 1.-.-.-, 1.1.1.284), encoded by BH1829.
- formaldehyde + glutathione <=> S-(hydroxymethyl)glutathione(1-) in the intracellular. S-(hydroxymethyl)glutathione synthase (EC 4.4.1.22), no gene assigned.
- H(+) + NADH(2-) + formaldehyde <=> methanol + NAD(+) in the intracellular. methanol:NAD+ oxidoreductase (EC 1.1.1.244), encoded by BH0906 or BH1306 or BH1980 or MetaCyc_GJC5_585_MONOMER.
- hydrogen peroxide + formaldehyde <=> methanol + dioxygen in the intracellular. Methanol:oxygen oxidereductase (EC 1.1.3.13), encoded by BH0906 or BH1306 or BH1980.
- 2 H(+) + 2 ferrocytochrome c + formaldehyde <=> methanol + 2 ferricytochrome c in the intracellular. methanol:ferricytochrome-c oxidoreductase (EC 1.1.2.7), encoded by BH0906 or BH1306 or BH1980.
- formate + NAD(+) <=> NADH(2-) + CO(2) in the intracellular. Formate:NAD+ oxidoreductase (EC 1.2.1.2), encoded by MetaCyc_GJC5_2614_MONOMER or MetaCyc_GJC5_2949_MONOMER.
- H(+) + CO(2) + reduced ferredoxin + acetyl-CoA(4-) <=> CoA + oxidized ferredoxin + pyruvate in the intracellular. pyruvate:ferredoxin 2-oxidoreductase (CoA-acetylating) (EC 1.2.7.-, 1.2.7.1), encoded by BH0213 or BH0214 or BH0215 or BH0216 or BH0776 or BH0777 or BH0778 or BH0779 or BH1822 or BH1823 or BH1824 or BH1825 or BH2652 or BH2653 or BH2654 or BH2655 or BH2764.
- H2O + pyruvate + ATP <=> 2 H(+) + AMP + phosphoenolpyruvate + phosphate in the intracellular. ATP:pyruvate,water phosphotransferase (EC 2.7.9.2), encoded by BH3163.
- H(+) + oxaloacetate + phosphate <=> CO(2) + H2O + phosphoenolpyruvate in the intracellular. phosphate:oxaloacetate carboxy-lyase (adding phosphate;phosphoenolpyruvate-forming) (EC 4.1.1.31), encoded by BH3302.
- formate + NADP(+) <=> CO(2) + NADPH in the intracellular. formate:NADP+ oxidoreductase (EC 1.2.1.2, 1.2.1.43), encoded by MetaCyc_GJC5_2614_MONOMER or MetaCyc_GJC5_2949_MONOMER.
- CoA + acetyl phosphate(2-) <=> acetyl-CoA(4-) + phosphate in the intracellular. acetyl-CoA:phosphate acetyltransferase (EC 2.3.1.8), encoded by BH3823 or MetaCyc_GJC5_3926_MONOMER.
- diphosphate(3-) + AMP + acetyl-CoA(4-) <=> CoA + acetate + ATP in the intracellular. Acetate:CoA ligase (AMP-forming) (EC 6.2.1.1), encoded by BH1137 or BH3201 or BH3234 or MetaCyc_GJC5_3300_MONOMER or MetaCyc_GJC5_1215_MONOMER or MetaCyc_GJC5_3333_MONOMER.
- acetyl phosphate(2-) + ADP <=> acetate + ATP in the intracellular. ATP:acetate phosphotransferase (EC 2.7.2.1, 2.7.2.15), encoded by BH3192 or MetaCyc_GJC5_3291_MONOMER.
- H2O + O-phospho-L-serine <=> L-serine + phosphate in the intracellular. O-phospho-L-serine phosphohydrolase (EC 3.1.3.2, 3.1.3.26, 3.1.3.3, 3.1.3.8), no gene assigned.
- (6R)-5,10-methylenetetrahydrofolate + H2O + glycine <=> L-serine + (6S)-5,6,7,8-tetrahydrofolate in the intracellular. 5,10-Methylenetetrahydrofolate:glycine hydroxymethyltransferase (EC 2.1.2.1), encoded by BH3765 or BH2816 or MetaCyc_GJC5_3868_MONOMER.
- H2O + glycine + 5,10-methylenetetrahydromethanopterin(3-) <=> L-serine + 5,6,7,8-tetrahydromethanopterin(3-) in the intracellular. 5,10-methylenetetrahydromethanopterin:glycine hydroxymethyltransferase (EC 2.1.2.-, 2.1.2.1), encoded by BH3765.
- L-serine + glyoxylate <=> glycine + 3-hydroxypyruvate in the intracellular. L-Serine:glyoxylate aminotransferase (EC 2.6.1.45), encoded by BH3765.

Genes: BH3786, MetaCyc_GJC5_2398_MONOMER, MetaCyc_GJC5_3889_MONOMER, BH3556, MetaCyc_GJC5_3659_MONOMER, BH0285, BH3557, MetaCyc_GJC5_3660_MONOMER, BH3164, BH3431, BH3783, MetaCyc_GJC5_3263_MONOMER, MetaCyc_GJC5_3532_MONOMER, MetaCyc_GJC5_3886_MONOMER, BH1137, BH3201, BH3234, MetaCyc_GJC5_3300_MONOMER, MetaCyc_GJC5_1215_MONOMER, MetaCyc_GJC5_3333_MONOMER, BH3158, MetaCyc_GJC5_3257_MONOMER, BH1602, MetaCyc_GJC5_1007_MONOMER, MetaCyc_GJC5_1686_MONOMER, BH1188, MetaCyc_GJC5_1266_MONOMER, BH3765, BH2816, MetaCyc_GJC5_3868_MONOMER, BH3823, MetaCyc_GJC5_3926_MONOMER, BH3192, MetaCyc_GJC5_3291_MONOMER, BH3393, BH3396, BH3397, MetaCyc_GJC5_3498_MONOMER, BH1829, BH0906, BH1306, BH1980, MetaCyc_GJC5_585_MONOMER, BH0213, BH0214, BH0215, BH0216, BH0776, BH0777, BH0778, BH0779, BH1822, BH1823, BH1824, BH1825, BH2652, BH2653, BH2654, BH2655, BH2764, BH3302, BH3163, MetaCyc_GJC5_2614_MONOMER, MetaCyc_GJC5_2949_MONOMER, MetaCyc_GJC5_3413_MONOMER, MetaCyc_GJC5_608_MONOMER